# Biosynthesis of secondary metabolites - Campylobacter subantarcticus LMG 24377 (part 1 of 2)
KEGG pathway csf01110
Organism: Campylobacter subantarcticus LMG 24377 (Prokaryotes > Bacteria > Campylobacterota > Campylobacter)
Projected from a reference pathway through KEGG orthologs, so not all of it need apply to this organism.
Class: Pathway map

Valine/isoleucine biosynthesis, pyruvate => valine / 2-oxobutanoate => isoleucine (module M00019, complete in this genome):
1. Pyruvate <=> (S)-2-Acetolactate. (S)-2-Acetolactate + CO2 <=> 2 Pyruvate (R00226, EC 2.2.1.6). Catalysed by acetolactate synthase I/II/III large subunit: ilvI (CSUB8523_0957); acetolactate synthase I/III small subunit: ilvH (CSUB8523_0956).
2. (S)-2-Acetolactate <=> 3-Hydroxy-3-methyl-2-oxobutanoic acid (R05071, EC 1.1.1.86). Catalysed by ketol-acid reductoisomerase: ilvC (CSUB8523_1220).
3. 3-Hydroxy-3-methyl-2-oxobutanoic acid <=> (R)-2,3-Dihydroxy-3-methylbutanoate. (R)-2,3-Dihydroxy-3-methylbutanoate + NADP+ <=> 3-Hydroxy-3-methyl-2-oxobutanoic acid + NADPH + H+ (R04440, EC 1.1.1.86). Catalysed by ketol-acid reductoisomerase: ilvC.
  Alternative to steps 2-3: (S)-2-Acetolactate => (R)-2,3-Dihydroxy-3-methylbutanoate. (R)-2,3-Dihydroxy-3-methylbutanoate + NADP+ <=> (S)-2-Acetolactate + NADPH + H+ (R04439, EC 1.1.1.86). Catalysed by ketol-acid reductoisomerase: ilvC.
4. (R)-2,3-Dihydroxy-3-methylbutanoate <=> 3-Methyl-2-oxobutanoic acid. (R)-2,3-Dihydroxy-3-methylbutanoate <=> 3-Methyl-2-oxobutanoic acid + H2O (R04441, EC 4.2.1.9). Catalysed by dihydroxy-acid dehydratase: ilvD (CSUB8523_1853).
5. 3-Methyl-2-oxobutanoic acid <=> L-Valine. L-Valine + 2-Oxoglutarate <=> 3-Methyl-2-oxobutanoic acid + L-Glutamate (R01214, EC 2.6.1.42). Catalysed by branched-chain amino acid aminotransferase: ilvE (CSUB8523_1691).
6. New starting compound: 2-Oxobutanoate <=> (S)-2-Aceto-2-hydroxybutanoate. Pyruvate + 2-Oxobutanoate <=> (S)-2-Aceto-2-hydroxybutanoate + CO2 (R08648, EC 2.2.1.6). Catalysed by acetolactate synthase I/II/III large subunit: ilvI; acetolactate synthase I/III small subunit: ilvH.
7. (S)-2-Aceto-2-hydroxybutanoate <=> (R)-3-Hydroxy-3-methyl-2-oxopentanoate (R05069, EC 1.1.1.86). Catalysed by ketol-acid reductoisomerase: ilvC.
8. (R)-3-Hydroxy-3-methyl-2-oxopentanoate <=> (R)-2,3-Dihydroxy-3-methylpentanoate. (R)-2,3-Dihydroxy-3-methylpentanoate + NADP+ <=> (R)-3-Hydroxy-3-methyl-2-oxopentanoate + NADPH + H+ (R05068, EC 1.1.1.86). Catalysed by ketol-acid reductoisomerase: ilvC.
9. (R)-2,3-Dihydroxy-3-methylpentanoate <=> (S)-3-Methyl-2-oxopentanoic acid. (R)-2,3-Dihydroxy-3-methylpentanoate <=> (S)-3-Methyl-2-oxopentanoic acid + H2O (R05070, EC 4.2.1.9). Catalysed by dihydroxy-acid dehydratase: ilvD.
10. (S)-3-Methyl-2-oxopentanoic acid <=> L-Isoleucine. L-Isoleucine + 2-Oxoglutarate <=> (S)-3-Methyl-2-oxopentanoic acid + L-Glutamate (R02199, EC 2.6.1.42). Catalysed by branched-chain amino acid aminotransferase: ilvE.

Histidine biosynthesis, PRPP => histidine (module M00026, complete in this genome):
1. 5-Phospho-alpha-D-ribose 1-diphosphate <=> 1-(5-Phospho-D-ribosyl)-ATP. 1-(5-Phospho-D-ribosyl)-ATP + Diphosphate <=> ATP + 5-Phospho-alpha-D-ribose 1-diphosphate (R01071, EC 2.4.2.17). Catalysed by ATP phosphoribosyltransferase: hisG (CSUB8523_0101).
2. 1-(5-Phospho-D-ribosyl)-ATP <=> Phosphoribosyl-AMP. 1-(5-Phospho-D-ribosyl)-ATP + H2O <=> Phosphoribosyl-AMP + Diphosphate (R04035, EC 3.6.1.31). Catalysed by phosphoribosyl-AMP cyclohydrolase / phosphoribosyl-ATP pyrophosphohydrolase: hisIE (CSUB8523_0110).
3. Phosphoribosyl-AMP <=> 5-(5-Phospho-D-ribosylaminoformimino)-1-(5-phosphoribosyl)-imidazole-4-carboxamide. Phosphoribosyl-AMP + H2O <=> 5-(5-Phospho-D-ribosylaminoformimino)-1-(5-phosphoribosyl)-imidazole-4-carboxamide (R04037, EC 3.5.4.19). Catalysed by phosphoribosyl-AMP cyclohydrolase / phosphoribosyl-ATP pyrophosphohydrolase: hisIE.
4. 5-(5-Phospho-D-ribosylaminoformimino)-1-(5-phosphoribosyl)-imidazole-4-carboxamide <=> N-(5'-Phospho-D-1'-ribulosylformimino)-5-amino-1-(5''-phospho-D-ribosyl)-4-imidazolecarboxamide (R04640, EC 5.3.1.16). Catalysed by phosphoribosylformimino-5-aminoimidazole carboxamide ribotide isomerase: hisA (CSUB8523_0107).
5. N-(5'-Phospho-D-1'-ribulosylformimino)-5-amino-1-(5''-phospho-D-ribosyl)-4-imidazolecarboxamide <=> D-erythro-1-(Imidazol-4-yl)glycerol 3-phosphate. N-(5'-Phospho-D-1'-ribulosylformimino)-5-amino-1-(5''-phospho-D-ribosyl)-4-imidazolecarboxamide + L-Glutamine <=> D-erythro-1-(Imidazol-4-yl)glycerol 3-phosphate + 1-(5'-Phosphoribosyl)-5-amino-4-imidazolecarboxamide + L-Glutamate (R04558, EC 4.3.2.10). Catalysed by imidazole glycerol-phosphate synthase subunit HisF: hisF (CSUB8523_0109), CSUB8523_1604; imidazole glycerol-phosphate synthase subunit HisH: hisH (CSUB8523_0106), CSUB8523_1605.
6. D-erythro-1-(Imidazol-4-yl)glycerol 3-phosphate <=> 3-(Imidazol-4-yl)-2-oxopropyl phosphate. D-erythro-1-(Imidazol-4-yl)glycerol 3-phosphate <=> 3-(Imidazol-4-yl)-2-oxopropyl phosphate + H2O (R03457, EC 4.2.1.19). Catalysed by imidazoleglycerol-phosphate dehydratase / histidinol-phosphatase: hisBJ (CSUB8523_0103).
7. 3-(Imidazol-4-yl)-2-oxopropyl phosphate <=> L-Histidinol phosphate. L-Histidinol phosphate + 2-Oxoglutarate <=> 3-(Imidazol-4-yl)-2-oxopropyl phosphate + L-Glutamate (R03243, EC 2.6.1.9). Catalysed by histidinol-phosphate aminotransferase: hisC (CSUB8523_1637).
8. L-Histidinol phosphate <=> L-Histidinol. L-Histidinol phosphate + H2O <=> L-Histidinol + Orthophosphate (R03013, EC 3.1.3.15). Catalysed by imidazoleglycerol-phosphate dehydratase / histidinol-phosphatase: hisBJ.
9. L-Histidinol <=> L-Histidinal. L-Histidinol + NAD+ <=> L-Histidinal + NADH + H+ (R03012, EC 1.1.1.23). Catalysed by histidinol dehydrogenase: hisD (CSUB8523_0102).
10. L-Histidinal <=> L-Histidine. L-Histidinal + H2O + NAD+ <=> L-Histidine + NADH + H+ (R01163, EC 1.1.1.23). Catalysed by histidinol dehydrogenase: hisD.

Heme biosynthesis, plants and bacteria, glutamate => heme (module M00121, complete in this genome):
1. L-Glutamate <=> L-Glutamyl-tRNA(Glu). tRNA(Glu) + L-Glutamate + ATP <=> L-Glutamyl-tRNA(Glu) + Diphosphate + AMP (R05578, EC 6.1.1.17). Catalysed by glutamyl-tRNA synthetase: gltX2 (CSUB8523_1578).
2. L-Glutamyl-tRNA(Glu) <=> (S)-4-Amino-5-oxopentanoate. L-Glutamyl-tRNA(Glu) + NADPH + H+ <=> (S)-4-Amino-5-oxopentanoate + tRNA(Glu) + NADP+ (R04109, EC 1.2.1.70). Catalysed by glutamyl-tRNA reductase: hemA (CSUB8523_0908).
3. (S)-4-Amino-5-oxopentanoate <=> 5-Aminolevulinate. 5-Aminolevulinate <=> (S)-4-Amino-5-oxopentanoate (R02272, EC 5.4.3.8). Catalysed by glutamate-1-semialdehyde 2,1-aminomutase: hemL (CSUB8523_0604).
4. 5-Aminolevulinate <=> Porphobilinogen. 2 5-Aminolevulinate <=> Porphobilinogen + 2 H2O (R00036, EC 4.2.1.24). Catalysed by porphobilinogen synthase: hemB (CSUB8523_1400).
5. Porphobilinogen <=> Hydroxymethylbilane. 4 Porphobilinogen + H2O <=> Hydroxymethylbilane + 4 Ammonia (R00084, EC 2.5.1.61). Catalysed by hydroxymethylbilane synthase: hemC (CSUB8523_0905).
6. Hydroxymethylbilane <=> Uroporphyrinogen III. Hydroxymethylbilane <=> Uroporphyrinogen III + H2O (R03165, EC 4.2.1.75). Catalysed by uroporphyrinogen-III synthase: hemD (CSUB8523_1391).
7. Uroporphyrinogen III <=> Coproporphyrinogen III. Uroporphyrinogen III <=> Coproporphyrinogen III + 4 CO2 (R03197, EC 4.1.1.37). Catalysed by uroporphyrinogen decarboxylase: hemE (CSUB8523_0552).
8. Coproporphyrinogen III <=> Protoporphyrinogen IX. Coproporphyrinogen III + 2 S-Adenosyl-L-methionine <=> Protoporphyrinogen IX + 2 CO2 + 2 L-Methionine + 2 5'-Deoxyadenosine (R06895, EC 1.3.98.3). Catalysed by oxygen-independent coproporphyrinogen III oxidase: hemN2 (CSUB8523_1402).
9. Protoporphyrinogen IX => Protoporphyrin. Protoporphyrinogen IX + 3 Acceptor <=> Protoporphyrin + 3 Reduced acceptor (R12605, EC 1.3.99.-). Catalysed by protoporphyrinogen IX oxidase: CSUB8523_1876.
10. Protoporphyrin <=> Heme. Protoporphyrin + Fe2+ <=> Heme + 2 H+ (R00310, EC 4.98.1.1). Catalysed by protoporphyrin/coproporphyrin ferrochelatase: CSUB8523_1049, hemH (CSUB8523_1340).

Shikimate pathway, phosphoenolpyruvate + erythrose-4P => chorismate (module M00022, complete in this genome):
1. Phosphoenolpyruvate + D-Erythrose 4-phosphate <=> 2-Dehydro-3-deoxy-D-arabino-heptonate 7-phosphate. Phosphoenolpyruvate + D-Erythrose 4-phosphate + H2O <=> 2-Dehydro-3-deoxy-D-arabino-heptonate 7-phosphate + Orthophosphate (R01826, EC 2.5.1.54). Catalysed by 3-deoxy-7-phosphoheptulonate synthase: aroG (CSUB8523_1260).
2. 2-Dehydro-3-deoxy-D-arabino-heptonate 7-phosphate <=> 3-Dehydroquinate. 2-Dehydro-3-deoxy-D-arabino-heptonate 7-phosphate <=> 3-Dehydroquinate + Orthophosphate (R03083, EC 4.2.3.4). Catalysed by 3-dehydroquinate synthase: aroB (CSUB8523_0832).
3. 3-Dehydroquinate <=> 3-Dehydroshikimate. 3-Dehydroquinate <=> 3-Dehydroshikimate + H2O (R03084, EC 4.2.1.10). Catalysed by 3-dehydroquinate dehydratase II: aroD (CSUB8523_0233).
4. 3-Dehydroshikimate <=> Shikimate. Shikimate + NADP+ <=> 3-Dehydroshikimate + NADPH + H+ (R02413, EC 1.1.1.25). Catalysed by shikimate dehydrogenase: aroE (CSUB8523_0513).
5. Shikimate <=> Shikimate 3-phosphate. ATP + Shikimate <=> ADP + Shikimate 3-phosphate (R02412, EC 2.7.1.71). Catalysed by shikimate kinase: aroK (CSUB8523_0558).
6. Shikimate 3-phosphate <=> 5-O-(1-Carboxyvinyl)-3-phosphoshikimate. Phosphoenolpyruvate + Shikimate 3-phosphate <=> Orthophosphate + 5-O-(1-Carboxyvinyl)-3-phosphoshikimate (R03460, EC 2.5.1.19). Catalysed by 3-phosphoshikimate 1-carboxyvinyltransferase: aroA (CSUB8523_1474).
7. 5-O-(1-Carboxyvinyl)-3-phosphoshikimate <=> Chorismate. 5-O-(1-Carboxyvinyl)-3-phosphoshikimate <=> Chorismate + Orthophosphate (R01714, EC 4.2.3.5). Catalysed by chorismate synthase: aroC (CSUB8523_1798).

Threonine biosynthesis, aspartate => homoserine => threonine (module M00018, complete in this genome):
1. L-Aspartate <=> 4-Phospho-L-aspartate. ATP + L-Aspartate <=> ADP + 4-Phospho-L-aspartate (R00480, EC 2.7.2.4). Catalysed by aspartate kinase: lysC (CSUB8523_0802).
2. 4-Phospho-L-aspartate <=> L-Aspartate 4-semialdehyde. L-Aspartate 4-semialdehyde + Orthophosphate + NADP+ <=> 4-Phospho-L-aspartate + NADPH + H+ (R02291, EC 1.2.1.11). Catalysed by aspartate-semialdehyde dehydrogenase: asd (CSUB8523_0550).
3. L-Aspartate 4-semialdehyde <=> L-Homoserine. L-Homoserine + NAD+ <=> L-Aspartate 4-semialdehyde + NADH + H+ (R01773, EC 1.1.1.3). Catalysed by homoserine dehydrogenase: hom (CSUB8523_1701). Alternatively: L-Homoserine + NADP+ <=> L-Aspartate 4-semialdehyde + NADPH + H+ (R01775, EC 1.1.1.3). Catalysed by homoserine dehydrogenase: hom.
4. L-Homoserine <=> O-Phospho-L-homoserine. ATP + L-Homoserine <=> ADP + O-Phospho-L-homoserine (R01771, EC 2.7.1.39). Catalysed by homoserine kinase: thrB (CSUB8523_0221).
5. O-Phospho-L-homoserine <=> L-Threonine. O-Phospho-L-homoserine + H2O <=> L-Threonine + Orthophosphate (R01466, EC 4.2.3.1). Catalysed by threonine synthase: thrC (CSUB8523_1167).

Cysteine biosynthesis, serine => cysteine (module M00021, complete in this genome):
1. L-Serine <=> O-Acetyl-L-serine. L-Serine + Acetyl-CoA <=> O-Acetyl-L-serine + CoA (R00586, EC 2.3.1.30). Catalysed by serine O-acetyltransferase: cysE (CSUB8523_0885).
2. O-Acetyl-L-serine + Hydrogen sulfide <=> L-Cysteine. O-Acetyl-L-serine + Hydrogen sulfide <=> L-Cysteine + Acetate (R00897, EC 2.5.1.47). Catalysed by cysteine synthase: cysK (CSUB8523_1507).

Riboflavin biosynthesis, plants and bacteria, GTP => riboflavin/FMN/FAD (module M00125, partly present):
1. GTP <=> 2,5-Diamino-6-(5-phospho-D-ribosylamino)pyrimidin-4(3H)-one. GTP + 4 H2O <=> Formate + 2,5-Diamino-6-(5-phospho-D-ribosylamino)pyrimidin-4(3H)-one + 2 Orthophosphate (R00425, EC 3.5.4.25). Catalysed by GTP cyclohydrolase II: ribA (CSUB8523_1399); 3,4-dihydroxy 2-butanone 4-phosphate synthase / GTP cyclohydrolase II: ribAB (CSUB8523_0629).
2. 2,5-Diamino-6-(5-phospho-D-ribosylamino)pyrimidin-4(3H)-one <=> 5-Amino-6-(5'-phosphoribosylamino)uracil. 2,5-Diamino-6-(5-phospho-D-ribosylamino)pyrimidin-4(3H)-one + H2O <=> 5-Amino-6-(5'-phosphoribosylamino)uracil + Ammonia (R03459, EC 3.5.4.26). Catalysed by diaminohydroxyphosphoribosylaminopyrimidine deaminase / 5-amino-6-(5-phosphoribosylamino)uracil reductase: ribD (CSUB8523_0230).
3. 5-Amino-6-(5'-phosphoribosylamino)uracil <=> 5-Amino-6-(5'-phospho-D-ribitylamino)uracil. 5-Amino-6-(5'-phospho-D-ribitylamino)uracil + NADP+ <=> 5-Amino-6-(5'-phosphoribosylamino)uracil + NADPH + H+ (R03458, EC 1.1.1.193). Catalysed by diaminohydroxyphosphoribosylaminopyrimidine deaminase / 5-amino-6-(5-phosphoribosylamino)uracil reductase: ribD.
4. 5-Amino-6-(5'-phospho-D-ribitylamino)uracil <=> 5-Amino-6-(1-D-ribitylamino)uracil. Reaction R07280. No gene is listed for this step.
5. New starting compound: D-Ribulose 5-phosphate <=> L-3,4-Dihydroxybutan-2-one 4-phosphate. D-Ribulose 5-phosphate <=> L-3,4-Dihydroxybutan-2-one 4-phosphate + Formate (R07281, EC 4.1.99.12). Catalysed by 3,4-dihydroxy 2-butanone 4-phosphate synthase / GTP cyclohydrolase II: ribAB.
6. 5-Amino-6-(1-D-ribitylamino)uracil + L-3,4-Dihydroxybutan-2-one 4-phosphate <=> 6,7-Dimethyl-8-(D-ribityl)lumazine. 5-Amino-6-(1-D-ribitylamino)uracil + L-3,4-Dihydroxybutan-2-one 4-phosphate <=> 6,7-Dimethyl-8-(D-ribityl)lumazine + 2 H2O + Orthophosphate (R04457, EC 2.5.1.78). Catalysed by 6,7-dimethyl-8-ribityllumazine synthase: ribH (CSUB8523_0563).
7. 6,7-Dimethyl-8-(D-ribityl)lumazine <=> Riboflavin. 2 6,7-Dimethyl-8-(D-ribityl)lumazine <=> Riboflavin + 5-Amino-6-(1-D-ribitylamino)uracil (R00066, EC 2.5.1.9). Catalysed by riboflavin synthase: ribE (CSUB8523_1370).
8. Riboflavin <=> FMN. ATP + Riboflavin <=> ADP + FMN (R00549, EC 2.7.1.26). Catalysed by riboflavin kinase / FMN adenylyltransferase: ribF (CSUB8523_0808).
9. FMN <=> FAD. ATP + FMN <=> Diphosphate + FAD (R00161, EC 2.7.7.2). Catalysed by riboflavin kinase / FMN adenylyltransferase: ribF.

C5 isoprenoid biosynthesis, non-mevalonate pathway (module M00096, partly present):
1. D-Glyceraldehyde 3-phosphate + Pyruvate <=> 1-Deoxy-D-xylulose 5-phosphate. Pyruvate + D-Glyceraldehyde 3-phosphate <=> 1-Deoxy-D-xylulose 5-phosphate + CO2 (R05636, EC 2.2.1.7). Catalysed by 1-deoxy-D-xylulose-5-phosphate synthase: dxs (CSUB8523_1633).
2. 1-Deoxy-D-xylulose 5-phosphate <=> 2-C-Methyl-D-erythritol 4-phosphate. 2-C-Methyl-D-erythritol 4-phosphate + NADP+ <=> 1-Deoxy-D-xylulose 5-phosphate + NADPH + H+ (R05688, EC 1.1.1.267). Catalysed by 1-deoxy-D-xylulose-5-phosphate reductoisomerase: dxr (CSUB8523_1847).
3. 2-C-Methyl-D-erythritol 4-phosphate <=> 4-(Cytidine 5'-diphospho)-2-C-methyl-D-erythritol. 2-C-Methyl-D-erythritol 4-phosphate + CTP <=> 4-(Cytidine 5'-diphospho)-2-C-methyl-D-erythritol + Diphosphate (R05633, EC 2.7.7.60). Catalysed by 2-C-methyl-D-erythritol 4-phosphate cytidylyltransferase / 2-C-methyl-D-erythritol 2,4-cyclodiphosphate synthase: ispDF (CSUB8523_0250).
4. 4-(Cytidine 5'-diphospho)-2-C-methyl-D-erythritol <=> 2-Phospho-4-(cytidine 5'-diphospho)-2-C-methyl-D-erythritol. 4-(Cytidine 5'-diphospho)-2-C-methyl-D-erythritol + ATP <=> 2-Phospho-4-(cytidine 5'-diphospho)-2-C-methyl-D-erythritol + ADP (R05634, EC 2.7.1.148). Catalysed by 4-diphosphocytidyl-2-C-methyl-D-erythritol kinase: ispE (CSUB8523_1330).
5. 2-Phospho-4-(cytidine 5'-diphospho)-2-C-methyl-D-erythritol <=> 2-C-Methyl-D-erythritol 2,4-cyclodiphosphate. 2-Phospho-4-(cytidine 5'-diphospho)-2-C-methyl-D-erythritol <=> 2-C-Methyl-D-erythritol 2,4-cyclodiphosphate + CMP (R05637, EC 4.6.1.12). Catalysed by 2-C-methyl-D-erythritol 4-phosphate cytidylyltransferase / 2-C-methyl-D-erythritol 2,4-cyclodiphosphate synthase: ispDF.
6. 2-C-Methyl-D-erythritol 2,4-cyclodiphosphate <=> 1-Hydroxy-2-methyl-2-butenyl 4-diphosphate. 2-C-Methyl-D-erythritol 2,4-cyclodiphosphate + 2 Reduced ferredoxin <=> 1-Hydroxy-2-methyl-2-butenyl 4-diphosphate + H2O + 2 Oxidized ferredoxin (R08689, EC 1.17.7.1). Catalysed by (E)-4-hydroxy-3-methylbut-2-enyl-diphosphate synthase: ispG (CSUB8523_1459). Alternatively: 1-Hydroxy-2-methyl-2-butenyl 4-diphosphate + H2O + Oxidized flavodoxin <=> 2-C-Methyl-D-erythritol 2,4-cyclodiphosphate + Reduced flavodoxin (R10859, EC 1.17.7.3). Catalysed by (E)-4-hydroxy-3-methylbut-2-enyl-diphosphate synthase: ispG.
7. 1-Hydroxy-2-methyl-2-butenyl 4-diphosphate <=> Isopentenyl diphosphate. 1-Hydroxy-2-methyl-2-butenyl 4-diphosphate + 2 Reduced ferredoxin + 2 H+ <=> Isopentenyl diphosphate + 2 Oxidized ferredoxin + H2O (R05884, EC 1.17.7.4). Catalysed by 4-hydroxy-3-methylbut-2-en-1-yl diphosphate reductase: ispH (CSUB8523_1473).
8. Isopentenyl diphosphate <=> Dimethylallyl diphosphate. Reaction R01123. No gene is listed for this step.

Lysine biosynthesis, DAP aminotransferase pathway, aspartate => lysine (module M00527, partly present):
1. L-Aspartate <=> 4-Phospho-L-aspartate. Reaction R00480 (lysC), as in step 1 of module M00018.
2. 4-Phospho-L-aspartate <=> L-Aspartate 4-semialdehyde. Reaction R02291 (asd), as in step 2 of module M00018.
3. L-Aspartate 4-semialdehyde <=> (2S,4S)-4-Hydroxy-2,3,4,5-tetrahydrodipicolinate. L-Aspartate 4-semialdehyde + Pyruvate <=> (2S,4S)-4-Hydroxy-2,3,4,5-tetrahydrodipicolinate + H2O (R10147, EC 4.3.3.7). Catalysed by 4-hydroxy-tetrahydrodipicolinate synthase: dapA (CSUB8523_0754).
4. (2S,4S)-4-Hydroxy-2,3,4,5-tetrahydrodipicolinate <=> 2,3,4,5-Tetrahydrodipicolinate. 2,3,4,5-Tetrahydrodipicolinate + NAD+ + H2O <=> (2S,4S)-4-Hydroxy-2,3,4,5-tetrahydrodipicolinate + NADH + H+ (R04198, EC 1.17.1.8). Catalysed by 4-hydroxy-tetrahydrodipicolinate reductase: dapB (CSUB8523_1696). Alternatively: 2,3,4,5-Tetrahydrodipicolinate + NADP+ + H2O <=> (2S,4S)-4-Hydroxy-2,3,4,5-tetrahydrodipicolinate + NADPH + H+ (R04199, EC 1.17.1.8). Catalysed by 4-hydroxy-tetrahydrodipicolinate reductase: dapB.
5. 2,3,4,5-Tetrahydrodipicolinate <=> LL-2,6-Diaminoheptanedioate. Reaction R07613. No gene is listed for this step.
6. LL-2,6-Diaminoheptanedioate <=> meso-2,6-Diaminoheptanedioate (R02735, EC 5.1.1.7). Catalysed by diaminopimelate epimerase: dapF (CSUB8523_0058).
7. meso-2,6-Diaminoheptanedioate <=> L-Lysine. meso-2,6-Diaminoheptanedioate <=> L-Lysine + CO2 (R00451, EC 4.1.1.20). Catalysed by diaminopimelate decarboxylase: lysA (CSUB8523_1640).

Pantothenate biosynthesis, valine/L-aspartate => pantothenate (module M00119, partly present):
1. L-Valine <=> 3-Methyl-2-oxobutanoic acid. Reaction R01214 (ilvE), as in step 5 of module M00019.
2. 3-Methyl-2-oxobutanoic acid <=> 2-Dehydropantoate. 5,10-Methylenetetrahydrofolate + 3-Methyl-2-oxobutanoic acid + H2O <=> Tetrahydrofolate + 2-Dehydropantoate (R01226, EC 2.1.2.11). Catalysed by 3-methyl-2-oxobutanoate hydroxymethyltransferase: panB (CSUB8523_1670).
3. 2-Dehydropantoate <=> (R)-Pantoate. Reaction R02472. No gene is listed for this step.
4. New starting compound: L-Aspartate <=> beta-Alanine. L-Aspartate <=> beta-Alanine + CO2 (R00489, EC 4.1.1.11). Catalysed by aspartate 1-decarboxylase: panD (CSUB8523_1668).
5. (R)-Pantoate + beta-Alanine <=> Pantothenate. ATP + (R)-Pantoate + beta-Alanine <=> AMP + Diphosphate + Pantothenate (R02473, EC 6.3.2.1). Catalysed by pantoate--beta-alanine ligase: panC (CSUB8523_1669).

Ornithine-ammonia cycle (module M00978, partly present):
1. Ammonia <=> L-Glutamine. ATP + L-Glutamate + Ammonia <=> ADP + Orthophosphate + L-Glutamine (R00253, EC 6.3.1.2). Catalysed by glutamine synthetase: glnA (CSUB8523_1277).
2. L-Glutamine <=> Carbamoyl phosphate. 2 ATP + L-Glutamine + HCO3- + H2O <=> 2 ADP + Orthophosphate + L-Glutamate + Carbamoyl phosphate (R00575, EC 6.3.5.5). Catalysed by carbamoyl-phosphate synthase large subunit: carB (CSUB8523_1682); carbamoyl-phosphate synthase small subunit: carA (CSUB8523_0389).
3. Carbamoyl phosphate <=> L-Citrulline. Reaction R01398. No gene is listed for this step.
4. L-Citrulline <=> N-(L-Arginino)succinate. ATP + L-Citrulline + L-Aspartate <=> AMP + Diphosphate + N-(L-Arginino)succinate (R01954, EC 6.3.4.5). Catalysed by argininosuccinate synthase: argG (CSUB8523_0892).
5. N-(L-Arginino)succinate <=> L-Arginine. N-(L-Arginino)succinate <=> Fumarate + L-Arginine (R01086, EC 4.3.2.1). Catalysed by argininosuccinate lyase: argH (CSUB8523_0288).
6. L-Arginine <=> CO2 + Ammonia. Reaction R13308. No gene is listed for this step.

C10-C20 isoprenoid biosynthesis, bacteria (module M00364, partly present):
1. Dimethylallyl diphosphate + Isopentenyl diphosphate <=> Geranyl diphosphate. Dimethylallyl diphosphate + Isopentenyl diphosphate <=> Diphosphate + Geranyl diphosphate (R01658, EC 2.5.1.1). Catalysed by geranylgeranyl diphosphate synthase, type II: ispA (CSUB8523_0120).
2. Geranyl diphosphate + Isopentenyl diphosphate <=> trans,trans-Farnesyl diphosphate. Geranyl diphosphate + Isopentenyl diphosphate <=> Diphosphate + trans,trans-Farnesyl diphosphate (R02003, EC 2.5.1.10). Catalysed by geranylgeranyl diphosphate synthase, type II: ispA.
3. trans,trans-Farnesyl diphosphate + Isopentenyl diphosphate <=> Geranylgeranyl diphosphate. trans,trans-Farnesyl diphosphate + Isopentenyl diphosphate <=> Diphosphate + Geranylgeranyl diphosphate (R02061, EC 2.5.1.29). Catalysed by geranylgeranyl diphosphate synthase, type II: ispA.

Further reactions:
  trans-Anhydromevalonate 5-phosphate <=> Isopentenyl phosphate. trans-Anhydromevalonate 5-phosphate <=> Isopentenyl phosphate + CO2 (R12895, EC 4.1.1.126). Catalysed by flavin prenyltransferase: ubiX (CSUB8523_0878).
  2-Phosphoglycolate <=> Glycolate. 2-Phosphoglycolate + H2O <=> Glycolate + Orthophosphate (R01334, EC 3.1.3.18). Catalysed by phosphoglycolate phosphatase: CSUB8523_0405, CSUB8523_0912.
  Glycolate + Oxygen <=> Glyoxylate + Hydrogen peroxide (R00475, EC 1.1.3.15). Catalysed by glycolate dehydrogenase FAD-linked subunit: CSUB8523_1501; glycolate dehydrogenase iron-sulfur subunit: glpC (CSUB8523_1403).
  Hydrogen peroxide <=> Oxygen. 2 Hydrogen peroxide <=> Oxygen + 2 H2O (R00009, EC 1.11.1.6). Catalysed by catalase: katA (CSUB8523_0286).
  Glycine <=> L-Serine. 5,10-Methylenetetrahydrofolate + Glycine + H2O <=> Tetrahydrofolate + L-Serine (R00945, EC 2.1.2.1). Catalysed by glycine hydroxymethyltransferase: glyA (CSUB8523_0510).
  Demethylmenaquinol <=> Menaquinol. Demethylmenaquinol + S-Adenosyl-L-methionine <=> Menaquinol + S-Adenosyl-L-homocysteine (R09736, EC 2.1.1.163). Catalysed by demethylmenaquinone methyltransferase / 2-methoxy-6-polyprenyl-1,4-benzoquinol methylase: ubiE (CSUB8523_1630).
  4-Hydroxybenzoate + all-trans-Polyprenyl diphosphate <=> 4-Hydroxy-3-polyprenylbenzoate. all-trans-Polyprenyl diphosphate + 4-Hydroxybenzoate <=> 4-Hydroxy-3-polyprenylbenzoate + Diphosphate (R05000, EC 2.5.1.39). Catalysed by 4-hydroxybenzoate polyprenyltransferase: ubiA (CSUB8523_1716).
  4-Hydroxy-3-polyprenylbenzoate <=> 2-Polyprenylphenol. 2-Polyprenylphenol + CO2 <=> 4-Hydroxy-3-polyprenylbenzoate (R04985, EC 4.1.1.98). Catalysed by 4-hydroxy-3-polyprenylbenzoate decarboxylase: menA (CSUB8523_0904); flavin prenyltransferase: ubiX.
  2-Methoxy-6-all-trans-polyprenyl-1,4-benzoquinol <=> 5-Methoxy-2-methyl-3-(all-trans-polyprenyl)benzene-1,4-diol. S-Adenosyl-L-methionine + 2-Methoxy-6-all-trans-polyprenyl-1,4-benzoquinol <=> S-Adenosyl-L-homocysteine + 5-Methoxy-2-methyl-3-(all-trans-polyprenyl)benzene-1,4-diol (R09737, EC 2.1.1.201). Catalysed by demethylmenaquinone methyltransferase / 2-methoxy-6-polyprenyl-1,4-benzoquinol methylase: ubiE.
  D-Mannose 6-phosphate <=> D-Mannose 1-phosphate (R01818, EC 5.4.2.8). Catalysed by phosphomannomutase / phosphoglucomutase: CSUB8523_0266.
  Anthraniloyl-CoA <=> 2-Methylquinolin-4-ol. Anthraniloyl-CoA + 2 Malonyl-CoA <=> 2-Methylquinolin-4-ol + 3 CO2 + 3 CoA (R12049, EC 2.3.1.-). Catalysed by acyl carrier protein: acpP1 (CSUB8523_0299), acpP3 (CSUB8523_1587), acpP4 (CSUB8523_1593).
  Indoleglycerol phosphate <=> Indole. Indoleglycerol phosphate <=> Indole + D-Glyceraldehyde 3-phosphate (R02340, EC 4.2.1.20). Catalysed by tryptophan synthase beta chain: trpB (CSUB8523_1623).
  L-Methionine <=> S-Adenosyl-L-methionine. Orthophosphate + Diphosphate + S-Adenosyl-L-methionine <=> ATP + L-Methionine + H2O (R00177, EC 2.5.1.6). Catalysed by S-adenosylmethionine synthetase: metK (CSUB8523_1322).
  (S)-Malate <=> Oxaloacetate. (S)-Malate + NAD+ <=> Oxaloacetate + NADH + H+ (R00342, EC 1.1.1.37). Catalysed by malate dehydrogenase: mdh (CSUB8523_0962).
  1-(2-Carboxyphenylamino)-1-deoxy-D-ribulose 5-phosphate <=> Indoleglycerol phosphate. 1-(2-Carboxyphenylamino)-1-deoxy-D-ribulose 5-phosphate <=> Indoleglycerol phosphate + CO2 + H2O (R03508, EC 4.1.1.48). Catalysed by indole-3-glycerol phosphate synthase: CSUB8523_1197.
  Indoleglycerol phosphate <=> L-Tryptophan. L-Serine + Indoleglycerol phosphate <=> L-Tryptophan + D-Glyceraldehyde 3-phosphate + H2O (R02722, EC 4.2.1.20). Catalysed by tryptophan synthase beta chain: trpB.
  Chorismate <=> Prephenate (R01715, EC 5.4.99.5). Catalysed by chorismate mutase / prephenate dehydratase: pheA (CSUB8523_1638).
  Prephenate <=> Phenylpyruvate. Prephenate <=> Phenylpyruvate + H2O + CO2 (R01373, EC 4.2.1.51). Catalysed by chorismate mutase / prephenate dehydratase: pheA.
  Phenylpyruvate <=> L-Phenylalanine. L-Phenylalanine + 2-Oxoglutarate <=> Phenylpyruvate + L-Glutamate (R00694, EC 2.6.1.1, 2.6.1.9). Catalysed by aspartate aminotransferase: aspB (CSUB8523_0608); histidinol-phosphate aminotransferase: hisC.
